One subsystem of Path2Models BMID000000141156, a genome-scale metabolic model of Escherichia coli (strain SE11): 23 reactions and 32 genes.
The model assigns no subsystems; reactions are grouped by the KEGG pathway of their KEGG reaction, so a group may be only a fragment of its pathway. Arrows are two-way because the pipeline did not curate directions.

- H(+) + 6-O-phosphono-D-glucono-1,5-lactone + NADPH <-> NADP(+) + beta-D-glucose 6-phosphate(2-) in the intracellular. D-glucose-6-phosphate:NADP+ 1-oxidoreductase (EC 1.1.1.49), encoded by ECSE_2027 or MetaCyc_GHUU_2057_MONOMER. KEGG R00835, R02736.
- CO(2) + D-ribulose 5-phosphate(2-) + NADPH <-> 6-phosphonatooxy-D-gluconate + NADP(+) in the intracellular. 6-phospho-D-gluconate:NADP+ 2-oxidoreductase (decarboxylating) (EC 1.1.1.-, 1.1.1.44), encoded by ECSE_2303 or MetaCyc_GHUU_2342_MONOMER. KEGG R01528.
- H(+) + 6-phospho-2-dehydro-D-gluconate(3-) + NADPH <-> 6-phosphonatooxy-D-gluconate + NADP(+) in the intracellular. 6-phospho-D-gluconate:NADP+ 2-oxidoreductase (EC 1.1.1.43), encoded by MetaCyc_GHUU_3893_MONOMER. KEGG R02034.
- CO(2) + 2-oxoglutarate + NADPH <-> NADP(+) + isocitrate(3-) in the intracellular. Isocitrate:NADP+ oxidoreductase (decarboxylating) (EC 1.1.1.42), encoded by ECSE_1202. KEGG R00267.
- H(+) + glutathione disulfide(2-) + NADPH <-> NADP(+) + 2 glutathione in the intracellular. glutathione:NADP+ oxidoreductase (EC 1.6.4.2, 1.8.1.7), encoded by ECSE_3765 or MetaCyc_GHUU_3831_MONOMER. KEGG R00115.
- hydrogen peroxide + 2 glutathione <-> glutathione disulfide(2-) + 2 H2O in the intracellular. glutathione:hydrogen-peroxide oxidoreductase (EC 1.11.1.9), encoded by ECSE_1835 or MetaCyc_GHUU_1865_MONOMER. KEGG R00274.
- lipid + glutathione disulfide(2-) + 2 H2O <-> alkyl hydroperoxide + 2 glutathione in the intracellular. glutathione:lipid-hydroperoxide oxidoreductase (EC 1.11.1.12), encoded by MetaCyc_GHUU_1865_MONOMER. KEGG R03167.
- H(+) + glutathione + ADP + phosphate <-> glycine + ATP + L-gamma-glutamyl-L-cysteinate(1-) in the intracellular. gamma-L-glutamyl-L-cysteine:glycine ligase (ADP-forming) (EC 6.3.2.3), encoded by ECSE_3215 or MetaCyc_GHUU_3271_MONOMER. KEGG R00497.
- H(+) + L-gamma-glutamyl-L-cysteinate(1-) + ADP + phosphate <-> ATP + L-cysteine zwitterion + L-glutamate in the intracellular. L-glutamate:L-cysteine gamma-ligase (ADP-forming) (EC 6.3.2.2), encoded by ECSE_2941 or MetaCyc_GHUU_2992_MONOMER. KEGG R00894.
- H2O + L-cysteinylglycine <-> glycine + L-cysteine zwitterion in the intracellular. L-cysteinylglycine dipeptidase (EC 3.4.11.1, 3.4.11.2, 3.4.11.23, 3.4.13.-, 3.4.13.18, 3.4.13.3), encoded by ECSE_0993 or ECSE_4566 or ECSE_2809 or ECSE_0257 or MetaCyc_GHUU_4665_MONOMER. KEGG R00899.
- H2O + R-S-Cysteinylglycine <-> S-alkyl-L-cysteine + glycine in the intracellular. R04951 (EC 3.4.11.1, 3.4.11.2, 3.4.11.23, 3.4.13.-), encoded by ECSE_0993 or ECSE_4566 or ECSE_2809 or ECSE_0257. KEGG R04951.
- H2O + R-S-Glutathione <-> H(+) + R-S-Cysteinylglycine + L-glutamate in the intracellular. (5-Glutamyl)-peptide:amino-acid 5-glutamyltransferase (EC 2.3.2.2), encoded by ECSE_3713. KEGG R03916.
- H2O + glutathione <-> L-cysteinylglycine + L-glutamate in the intracellular. glutathione gamma-glutamylaminopeptidase (EC 2.3.2.2, 3.4.11.4, 3.4.19.13), encoded by ECSE_3713. KEGG R00494.
- H(+) + an L-amino acid + glutathione <-> 5-L-glutamyl amino acid + L-cysteinylglycine in the intracellular. glutathione:L-amino-acid 5-glutamyltransferase (EC 2.3.2.2), encoded by ECSE_3713 or MetaCyc_GHUU_3779_MONOMER. KEGG R01262.
- H(+) + an L-amino acid + 5-oxo-L-prolinate <-> 5-L-glutamyl amino acid in the intracellular. (5-L-Glutamyl)-L-amino-acid 5-glutamyltransferase (cyclizing) (EC 2.3.2.4), no gene assigned. KEGG R03749.
- 2 H2O + ATP + 5-oxo-L-prolinate <-> H(+) + ADP + L-glutamate + phosphate in the intracellular. 5-oxo-L-proline amidohydrolase (ATP-hydrolysing) (EC 3.5.2.9), no gene assigned. KEGG R00251.
- hexyl group + R-S-Glutathione <-> glutathione + RX in the intracellular. RX:glutathione R-transferase (EC 2.5.1.18), encoded by ECSE_1758 or ECSE_2560. KEGG R03522.
- H(+) + glutathionylspermidinium(2+) + ADP + phosphate <-> spermidine(3+) + ATP + glutathione in the intracellular. gamma-L-glutamyl-L-cysteinyl-glycine:spermidine ligase (ADP-forming) (EC 6.3.1.8, 6.3.1.9), encoded by ECSE_3273 or MetaCyc_GHUU_3330_MONOMER or MetaCyc_GHUU_3375_MONOMER. KEGG R01917.
- spermidine(3+) + glutathione <-> glutathionylspermidinium(2+) + H2O in the intracellular. gamma-L-glutamyl-L-cysteinyl-glycine:spermidine amidase (EC 3.5.1.-, 3.5.1.78), encoded by ECSE_3273 or MetaCyc_GHUU_3330_MONOMER. KEGG R01918.
- H(+) + spermidine(3+) + 5'-S-methyl-5'-thioadenosine <-> putrescine + S-adenosylmethioninaminium in the intracellular. S-adenosylmethioninamine:putrescine 3-aminopropyltransferase (EC 2.5.1.16), encoded by ECSE_0121 or MetaCyc_GHUU_121_MONOMER. KEGG R01920.
- H(+) + 5'-S-methyl-5'-thioadenosine + spermine(4+) <-> spermidine(3+) + S-adenosylmethioninaminium in the intracellular. S-adenosylmethioninamine:spermidine 3-aminopropyltransferase (EC 2.5.1.16, 2.5.1.22), encoded by ECSE_0121. KEGG R02869.
- H(+) + 5'-S-methyl-5'-thioadenosine + aminopropylcadaverine <-> S-adenosylmethioninaminium + cadaverine in the intracellular. S-adenosylmethioninamine:cadaverine 3-aminopropyltransferase (EC 2.5.1.16), encoded by ECSE_0121. KEGG R08359.
- H(+) + L-ornithinium(1+) <-> putrescine + CO(2) in the intracellular. L-ornithine carboxy-lyase (putrescine-forming) (EC 4.1.1.17), encoded by ECSE_0752 or ECSE_3234 or MetaCyc_GHUU_768_MONOMER or MetaCyc_GHUU_3290_MONOMER. KEGG R00670.

Subsystem: Glutathione metabolism